Reactions with no subsystem in Lactiplantibacillus plantarum (part 1 of 2)
Subsystem of Lactobacillus plantarum strain FlyG7.1.6 (Tjmoutinho/Lactobacillus), a genome-scale metabolic model of Lactiplantibacillus plantarum. It holds 288 reactions and 261 genes.

reaction | equation | compartment | EC | gene rule | PMID
rxn00390_c: N-Acyl-L-aspartate amidohydrolase | H2O + N-Acyl-L-aspartate <=> L-Aspartate + Carboxylic acid | cytosol | 3.5.1.15 | 1590_._618_._peg_._2458 | -
rxn12637_c: aminopeptidase | H2O + gly-asp-L <=> Glycine + L-Aspartate | cytosol | 3.4.13.18 | 1590_._618_._peg_._1559 or 1590_._618_._peg_._99 | -
rxn12846_c: Gly-Phe aminopeptidase | H2O + Gly-Phe <=> Glycine + L-Phenylalanine | cytosol | 3.4.11.2 | 1590_._618_._peg_._1559 or 1590_._618_._peg_._99 | -
rxn12641_c: aminopeptidase | H2O + L-alanylglycine <=> Glycine + L-Alanine | cytosol | 3.4.13.18 | 1590_._618_._peg_._1559 or 1590_._618_._peg_._99 | -
rxn12847_c: Gly-Try aminopeptidase | H2O + Gly-Tyr <=> Glycine + L-Tyrosine | cytosol | 3.4.11.2 | 1590_._618_._peg_._1559 or 1590_._618_._peg_._99 | -
rxn12646_c: aminopeptidase | H2O + Gly-Gln <=> Glycine + L-Glutamine | cytosol | 3.4.13.18 | 1590_._618_._peg_._1559 or 1590_._618_._peg_._99 | -
rxn12844_c: Gly-Cys aminopeptidase | H2O + Gly-Cys <=> Glycine + L-Cysteine | cytosol | 3.4.11.2 | 1590_._618_._peg_._1559 or 1590_._618_._peg_._99 | -
rxn12634_c: methionyl aminopeptidase | H2O + gly-glu-L <=> L-Glutamate + Glycine | cytosol | - | 1590_._618_._peg_._1559 or 1590_._618_._peg_._99 | -
rxn01210_c: 10-Formyltetrahydrofolate:L-glutamate ligase (ADP-forming) | ATP + L-Glutamate + 10-Formyltetrahydrofolate => ADP + Phosphate + H+ + 10-Formyl-THF-L-glutamate | cytosol | 6.3.2.12, 6.3.2.17 | (1590_._618_._peg_._1427 or 1590_._618_._peg_._750) and (1590_._618_._peg_._1427 or 1590_._618_._peg_._750) | -
rxn12640_c: methionyl aminopeptidase | H2O + ala-L-glu-L <=> L-Glutamate + L-Alanine | cytosol | - | 1590_._618_._peg_._1559 or 1590_._618_._peg_._99 | -
rxn02339_c: 4-Hydroxy-L-glutamate:2-oxoglutarate aminotransferase | 2-Oxoglutarate + 4-Hydroxy-L-glutamate <=> L-Glutamate + 4-Hydroxy-2-oxoglutarate | cytosol | 2.6.1.23 | 1590_._618_._peg_._2374 or 1590_._618_._peg_._239 or 1590_._618_._peg_._2573 or 1590_._618_._peg_._2574 or 1590_._618_._peg_._2890 or 1590_._618_._peg_._3410 or 1590_._618_._peg_._3412 | -
rxn00181_c: ATP:L-glutamate 1-phosphotransferase | ATP + L-Glutamate + H+ <=> ADP + L-Glutamyl 1-phosphate | cytosol | 2.7.2.13 | 1590_._618_._peg_._563 | -
bio1: GramPositiveBiomass auto biomass | 41.2914 ATP + 0.00793966 NAD + 0.00793966 NADP + 0.00793966 CoA + 0.00793966 FAD + 0.00793966 Pyridoxal phosphate + 0.00793966 S-Adenosyl-L-methionine + 0.261005 L-Glutamate + 0.00793966 Heme + 0.00793966 Mn2+ + 0.409331 Glycine + 0.00793966 Zn2+ + 0.267561 L-Alanine + 0.0424026 GTP + 0.323695 L-Lysine + 0.148326 L-Aspartate + 0.00793966 GSH + 0.00793966 Sulfate + 0.193398 L-Arginine + 0.0261242 CTP + 0.261005 L-Glutamine + 0.216753 L-Serine + 0.00793966 TPP + 0.00793966 Cu2+ + 0.113498 L-Methionine + 0.0282247 UTP + 0.00793966 Ca2+ + 0.0544956 L-Tryptophan + 0.176189 L-Phenylalanine + 41.257 H+ + 0.11104 L-Tyrosine + 0.056954 L-Cysteine + 0.00793966 Tetrahydrofolate + 0.00793966 Cl- + 0.34746 L-Leucine + 0.0149236 dATP + 0.00793966 Putrescine + 0.0819482 L-Histidine + 0.161028 L-Proline + 0.148326 L-Asparagine + 0.00793966 Co2+ + 0.307716 L-Valine + 0.186842 L-Threonine + 0.00793966 Calomide + 0.00793966 10-Formyltetrahydrofolate + 0.00793966 K+ + 0.00793966 Riboflavin + 0.0119513 dGTP + 0.00793966 Mg + 0.00793966 Spermidine + 0.270429 L-Isoleucine + 0.00793966 5-Methyltetrahydrofolate + 0.0119513 dCTP + 0.0149236 TTP + 0.00793966 Siroheme + 0.00180606 Bactoprenyl diphosphate + 0.00793966 Fe2+ + 0.00793966 fe3 + 0.00180606 tcam + 0.00793966 ACP + 0.00793966 2-Demethylmenaquinone 8 + 0.00793966 Menaquinone 8 + 0.00858713 phosphatidylethanolamine dioctadecanoyl + 0.00858713 Phosphatidylglycerol dioctadecanoyl + 0.00793966 Ubiquinone-8 + 0.00180606 Peptidoglycan polymer (n subunits) + 0.00180606 glycerol teichoic acid (n=45), linked, unsubstituted + 0.00180606 glycerol teichoic acid (n=45), linked, D-ala substituted + 0.00180606 glycerol teichoic acid (n=45), linked, glucose substituted + 0.00858713 Diisoheptadecanoylphosphatidylethanolamine + 0.00858713 Dianteisoheptadecanoylphosphatidylethanolamine + 0.00858713 Diisoheptadecanoylphosphatidylglycerol + 0.00858713 Dianteisoheptadecanoylphosphatidylglycerol + 0.00180606 Stearoyllipoteichoic acid (n=24), linked, unsubstituted + 0.00180606 Isoheptadecanoyllipoteichoic acid (n=24), linked, unsubstituted + 0.00180606 Anteisoheptadecanoyllipoteichoic acid (n=24), linked, unsubstituted + 0.00180606 Stearoyllipoteichoic acid (n=24), linked, glucose substituted + 0.00180606 Isoheptadecanoyllipoteichoic acid (n=24), linked, glucose substituted + 0.00180606 Anteisoheptadecanoyllipoteichoic acid (n=24), linked, glucose substituted + 0.00180606 Stearoyllipoteichoic acid (n=24), linked, N-acetyl-D-glucosamine + 0.00180606 Isoheptadecanoyllipoteichoic acid (n=24), linked, N-acetyl-D-glucosamine + 0.00180606 Anteisoheptadecanoyllipoteichoic acid (n=24), linked, N-acetyl-D-glucosamine + 0.00180606 Stearoyllipoteichoic acid (n=24), linked, D-alanine substituted + 0.00180606 Isoheptadecanoyllipoteichoic acid (n=24), linked, D-alanine substituted + 0.00180606 Anteisoheptadecanoyllipoteichoic acid (n=24), linked, D-alanine substituted + 0.00858713 Stearoylcardiolipin (B. subtilis) + 0.00858713 Isoheptadecanoylcardiolipin (B. subtilis) + 0.00858713 Anteisoheptadecanoylcardiolipin (B. subtilis) + Protein biosynthesis + DNA replication + RNA transcription => 45.354 H2O + 41.257 ADP + 41.2491 Phosphate + 0.184896 PPi + 0.00793966 Dimethylbenzimidazole + 0.00793966 Cobinamide + Biomass + 0.00793966 apo-ACP + 0.00722423 Peptidoglycan polymer (n-1 subunits) | cytosol | - | - | -
rxn10195_c: Teichoic acid (glucose substituted) export | Prenol-45n teichoic acid-glucose substituted + Peptidoglycan polymer (n-1 subunits) <=> H+ + Undecaprenylphosphate + glycerol teichoic acid (n=45), linked, glucose substituted | cytosol | 3.6.3.40 | 1590_._618_._peg_._1467 and 1590_._618_._peg_._1468 | -
rxn10194_c: Teichoic acid (unsubstituted) export | Prenol-45n teichoic acid + Peptidoglycan polymer (n-1 subunits) <=> H+ + Undecaprenylphosphate + glycerol teichoic acid (n=45), linked, unsubstituted | cytosol | 3.6.3.40 | 1590_._618_._peg_._1467 and 1590_._618_._peg_._1468 | -
rxn10196_c: Teichoic acid (D-alanine substituted) export | Prenol-45n teichoic acid-alanine substituted + Peptidoglycan polymer (n-1 subunits) <=> H+ + Undecaprenylphosphate + glycerol teichoic acid (n=45), linked, D-ala substituted | cytosol | 3.6.3.40 | 1590_._618_._peg_._1467 and 1590_._618_._peg_._1468 | -
rxn10199_c: Peptidoglycan subunit synthesis | Undecaprenyl-diphospho-N-acetylmuramoyl--N-acetylglucosamine-L-ala-D-glu-meso-2-6-diaminopimeloyl-D-ala-D-ala + Peptidoglycan polymer (n-1 subunits) <=> Bactoprenyl diphosphate + Peptidoglycan polymer (n subunits) | cytosol | - | 1590_._618_._peg_._251 or 1590_._618_._peg_._3415 | -
rxn12644_c: methionyl aminopeptidase | H2O + ala-L-Thr-L <=> L-Alanine + L-Threonine | cytosol | - | 1590_._618_._peg_._1559 or 1590_._618_._peg_._99 | -
rxn12639_c: aminopeptidase | H2O + Ala-Gln <=> L-Alanine + L-Glutamine | cytosol | 3.4.13.18 | 1590_._618_._peg_._1559 or 1590_._618_._peg_._99 | -
rxn12633_c: aminopeptidase | H2O + ala-L-asp-L <=> L-Alanine + L-Aspartate | cytosol | 3.4.13.18 | 1590_._618_._peg_._1559 or 1590_._618_._peg_._99 | -
rxn12642_c: aminopeptidase | H2O + Ala-His <=> L-Alanine + L-Histidine | cytosol | 3.4.13.18 | 1590_._618_._peg_._1559 or 1590_._618_._peg_._99 | -
rxn12636_c: methionyl aminopeptidase | H2O + H+ + met-L-ala-L <=> L-Alanine + L-Methionine | cytosol | - | 1590_._618_._peg_._1559 or 1590_._618_._peg_._99 | -
rxn12635_c: aminopeptidase | H2O + Gly-Met <=> Glycine + L-Methionine | cytosol | 3.4.13.18 | 1590_._618_._peg_._1559 or 1590_._618_._peg_._99 | -
rxn12845_c: Gly-Leu aminopeptidase | H2O + Gly-Leu <=> Glycine + L-Leucine | cytosol | 3.4.11.2 | 1590_._618_._peg_._1559 or 1590_._618_._peg_._99 | -
rxn03094_c: Glycodeoxycholate amidohydrolase | H2O + Glycodeoxycholate <=> Glycine + Deoxycholate | cytosol | 3.5.1.24 | 1590_._618_._peg_._2276 | -
rxn12645_c: methionyl aminopeptidase | H2O + gly-asn-L <=> Glycine + L-Asparagine | cytosol | - | 1590_._618_._peg_._1559 or 1590_._618_._peg_._99 | -
rxn03095_c: Taurodeoxycholate amidohydrolase | H2O + Taurodeoxycholate <=> Taurine + Deoxycholate | cytosol | 3.5.1.24 | 1590_._618_._peg_._2276 | -
rxn00859_c: L-Histidinol:NAD+ oxidoreductase | H2O + 2 NAD + L-Histidinol <=> 2 NADH + 3 H+ + L-Histidine | cytosol | 1.1.1.23 | 1590_._618_._peg_._1793 or 1590_._618_._peg_._1794 | -
rxn09310_c: thiazole phosphate synthesis | ATP + L-Tyrosine + L-Cysteine + 1-deoxy-D-xylulose5-phosphate => H2O + CO2 + PPi + AMP + L-Alanine + 2 H+ + 4-Methyl-5--2-phosphoethyl-thiazole + 4-Hydroxy-benzylalcohol | cytosol | - | 1590_._618_._peg_._1721 | -
rxn01816_c: O-Succinyl-L-homoserine succinate-lyase (adding cysteine) | Succinate + H+ + Cystathionine <=> L-Cysteine + O-Succinyl-L-homoserine | cytosol | 2.5.1.48 | 1590_._618_._peg_._2536 | -
rxn06062_c: O-Acylcarnitine acylhydrolase | H2O + O-Acylcarnitine <=> Carboxylic acid + H+ + Carnitine | cytosol | 3.1.1.28 | 1590_._618_._peg_._1754 | -
rxn07056_c: rxn07056 | H2O + Amide <=> NH3 + Carboxylic acid | cytosol | 3.5.1.1, 3.5.1.12, 3.5.1.19 | 1590_._618_._peg_._1348 or 1590_._618_._peg_._1781 or 1590_._618_._peg_._2165 or 1590_._618_._peg_._2793 | -
rxn10298_c: palmitoyl-lipoteichoic acid synthesis (n=24), linked, glucose substituted | 24 UDP-glucose + Palmitoyllipoteichoic acid (n=24), linked, unsubstituted <=> 24 UDP + Palmitoyllipoteichoic acid (n=24), linked, glucose substituted | cytosol | 2.4.1.52 | 1590_._618_._peg_._3325 or 1590_._618_._peg_._3332 or 1590_._618_._peg_._3333 | -
rxn05457_c: [Acyl-carrier-protein] acetyltransferase | CoA + Myristoyl-ACP <=> Myristoyl-CoA + ACP | cytosol | - | 1590_._618_._peg_._174 | -
rxn05459_c: stearyl-ACP:[acyl-carrier-protein] transferase | CoA + H+ + Octodecanoyl-ACP <=> strcoa + ACP | cytosol | 2.3.1.3 | 1590_._618_._peg_._174 | -
rxn05453_c: 13-methyl-tetra-decanoyl-ACP:[acyl-carrier-protein] transferase | CoA + 2 H+ + 13-methyl-tetra-decanoyl-ACP <=> fa3coa + ACP | cytosol | 2.3.1.0 | 1590_._618_._peg_._174 | -
rxn05358_c: 2-methylbutanoyl-CoA:[acyl-carrier-protein] transferase | 2-Methylbutyryl-CoA + ACP <=> CoA + H+ + 2-methylbutyryl-ACP | cytosol | 2.3.1.0 | 1590_._618_._peg_._174 | -
rxn05359_c: 4-methyl-3-oxo-hexanoyl-ACP:malonyl-[acyl-carrier-protein] C-acyltransferase (decarboxylating) | Malonyl-acyl-carrierprotein- + 2-methylbutyryl-ACP => CO2 + ACP + 4-methyl-3-oxo-hexanoyl-ACP | cytosol | 2.3.1.0 | (1590_._618_._peg_._172 or 1590_._618_._peg_._898) and 1590_._618_._peg_._176 | -
rxn05408_c: 2-methylpropionyl-CoA:[acyl-carrier-protein] transferase | Isobutyryl-CoA + ACP <=> CoA + H+ + isobutyryl-ACP | cytosol | 2.3.1.0 | 1590_._618_._peg_._174 | -
rxn05409_c: 2-methylpropionyl-ACP:malonyl-[acyl-carrier-protein] C-acyltransferase (decarboxylating) | Malonyl-acyl-carrierprotein- + isobutyryl-ACP => CO2 + ACP + 4-methyl-3-oxo-pentanoyl-ACP | cytosol | 2.3.1.0 | (1590_._618_._peg_._172 or 1590_._618_._peg_._898) and 1590_._618_._peg_._176 | -
rxn05452_c: 14-methyl-hexa-decanoyl-ACP:[acyl-carrier-protein] transferase | CoA + 2 H+ + 14-methyl-hexa-decanoyl-ACP <=> fa12coa + ACP | cytosol | 2.3.1.0 | 1590_._618_._peg_._174 | -
rxn10206_c: anteisoheptadecanoyl-glycerol-3-phosphate O-acyltransferase | Glycerol-3-phosphate + fa12coa => CoA + 1-anteisoheptadecanoyl-sn-glycerol 3-phosphate | cytosol | 2.3.1.15 | - | -
rxn10215_c: anteisoheptadecanoyl-1-acylglycerol-3-phosphate O-acyltransferase | fa12coa + 1-anteisoheptadecanoyl-sn-glycerol 3-phosphate => CoA + H+ + 1,2-dianteisoheptadecanoyl-sn-glycerol 3-phosphate | cytosol | 2.3.1.51 | - | -
rxn10221_c: anteisoheptadecanoyl-phosphatidate cytidylyltransferase | CTP + 1,2-dianteisoheptadecanoyl-sn-glycerol 3-phosphate <=> PPi + H+ + CDP-1,2-dianteisoheptadecanoylglycerol | cytosol | 2.7.7.41 | 1590_._618_._peg_._2324 | -
rxn10260_c: anteisoheptadecanoyl-CDPdiacylglycerol:sn-glycerol-3-phosphate 3-phosphatidyltransferase | Glycerol-3-phosphate + CDP-1,2-dianteisoheptadecanoylglycerol <=> CMP + Dianteisoheptadecanoylphosphatidylglycerophosphate | cytosol | 2.7.8.5 | 1590_._618_._peg_._2431 | -
rxn10266_c: anteisoheptadecanoyl-Phosphatidylglycerophosphate phosphohydrolase | H2O + Dianteisoheptadecanoylphosphatidylglycerophosphate => Phosphate + H+ + Dianteisoheptadecanoylphosphatidylglycerol | cytosol | 3.1.3.27 | - | -
rxn10338_c: anteisoheptadecanoyl-cardiolipin synthase | 2 Dianteisoheptadecanoylphosphatidylglycerol => Glycerol + Anteisoheptadecanoylcardiolipin (B. subtilis) | cytosol | - | - | -
rxn08669_c: Glycerophosphodiester phosphodiesterase (Glycerophosphoglycerol) | H2O + Glycerophosphoglycerol <=> H+ + Glycerol-3-phosphate + Glycerol | cytosol | 3.1.4.46 | 1590_._618_._peg_._1772 or 1590_._618_._peg_._3348 or 1590_._618_._peg_._82 | -
rxn10262_c: isopentadecanoyl-CDPdiacylglycerol:sn-glycerol-3-phosphate 3-phosphatidyltransferase | Glycerol-3-phosphate + CDP-1,2-diisopentadecanoylglycerol <=> CMP + Diisopentadecanoylphosphatidylglycerophosphate | cytosol | 2.7.8.5 | 1590_._618_._peg_._2431 | -
rxn10263_c: anteisopentadecanoyl-CDPdiacylglycerol:sn-glycerol-3-phosphate 3-phosphatidyltransferase | Glycerol-3-phosphate + CDP-1,2-dianteisopentadecanoylglycerol <=> CMP + Dianteisopentadecanoylphosphatidylglycerophosphate | cytosol | 2.7.8.5 | 1590_._618_._peg_._2431 | -
rxn09111_c: Phosphatidylglycerol synthase (n-C16:0) | Glycerol-3-phosphate + CDP-1,2-dihexadecanoylglycerol <=> CMP + Phosphatidylglycerophosphate dihexadecanoyl | cytosol | 2.7.8.5 | 1590_._618_._peg_._2431 | -
rxn09114_c: Phosphatidylglycerol synthase (n-C18:1) | Glycerol-3-phosphate + CDP-1,2-dioctadec-11-enoylglycerol <=> CMP + Phosphatidylglycerophosphate dioctadec-11-enoyl | cytosol | 2.7.8.5 | 1590_._618_._peg_._2431 | -
rxn10264_c: isohexadecanoyl-CDPdiacylglycerol:sn-glycerol-3-phosphate 3-phosphatidyltransferase | Glycerol-3-phosphate + CDP-1,2-diisohexadecanoylglycerol <=> CMP + Diisohexadecanoylphosphatidylglycerophosphate | cytosol | 2.7.8.5 | 1590_._618_._peg_._2431 | -
rxn09113_c: Phosphatidylglycerol synthase (n-C18:0) | Glycerol-3-phosphate + CDP-1,2-dioctadecanoylglycerol <=> CMP + Phosphatidylglycerophosphate dioctadecanoyl | cytosol | 2.7.8.5 | 1590_._618_._peg_._2431 | -
rxn09110_c: Phosphatidylglycerol synthase (n-C14:1) | Glycerol-3-phosphate + CDP-1,2-ditetradec-7-enoylglycerol <=> CMP + Phosphatidylglycerophosphate ditetradec-7-enoyl | cytosol | 2.7.8.5 | 1590_._618_._peg_._2431 | -
rxn09109_c: Phosphatidylglycerol synthase (n-C14:0) | Glycerol-3-phosphate + CDP-1,2-ditetradecanoylglycerol <=> CMP + Phosphatidylglycerophosphate ditetradecanoyl | cytosol | 2.7.8.5 | 1590_._618_._peg_._2431 | -
rxn10259_c: isoheptadecanoyl-CDPdiacylglycerol:sn-glycerol-3-phosphate 3-phosphatidyltransferase | Glycerol-3-phosphate + CDP-1,2-diisoheptadecanoylglycerol <=> CMP + Diisoheptadecanoylphosphatidylglycerophosphate | cytosol | 2.7.8.5 | 1590_._618_._peg_._2431 | -
rxn10265_c: isoheptadecanoyl-Phosphatidylglycerophosphate phosphohydrolase | H2O + Diisoheptadecanoylphosphatidylglycerophosphate => Phosphate + H+ + Diisoheptadecanoylphosphatidylglycerol | cytosol | 3.1.3.27 | - | -
rxn10337_c: isoheptadecanoyl-cardiolipin synthase | 2 Diisoheptadecanoylphosphatidylglycerol => Glycerol + Isoheptadecanoylcardiolipin (B. subtilis) | cytosol | - | - | -
rxn10261_c: isotetradecanoyl-CDPdiacylglycerol:sn-glycerol-3-phosphate 3-phosphatidyltransferase | Glycerol-3-phosphate + CDP-1,2-diisotetradecanoylglycerol <=> CMP + Diisotetradecanoylphosphatidylglycerophosphate | cytosol | 2.7.8.5 | 1590_._618_._peg_._2431 | -
rxn09108_c: Phosphatidylglycerol synthase (n-C12:0) | Glycerol-3-phosphate + CDP-1,2-didodecanoylglycerol <=> CMP + Phosphatidylglycerophosphate didodecanoyl | cytosol | 2.7.8.5 | 1590_._618_._peg_._2431 | -
rxn09112_c: Phosphatidylglycerol synthase (n-C16:1) | Glycerol-3-phosphate + CDP-1,2-dihexadec-9-enoylglycerol <=> CMP + Phosphatidylglycerophosphate dihexadec-9-enoyl | cytosol | 2.7.8.5 | 1590_._618_._peg_._2431 | -
rxn08822_c: Lysophospholipase L2 (2-acylglycerophosphotidate, n-C18:0) | 2 H+ + Glycerol-3-phosphate + ocdca => H2O + 2-octadecanoyl-sn-glycerol 3-phosphate | cytosol | 3.1.1.5 | - | -
rxn09128_c: Phospholipase A1 (phosphatidate, n-C18:0) (periplasm) | H+ + ocdca + 2-octadecanoyl-sn-glycerol 3-phosphate => H2O + 1,2-dioctadecanoyl-sn-glycerol 3-phosphate | cytosol | 3.1.1.32 | - | -
rxn08311_c: CDP-diacylglycerol synthetase (n-C18:0) | CTP + 1,2-dioctadecanoyl-sn-glycerol 3-phosphate <=> PPi + H+ + CDP-1,2-dioctadecanoylglycerol | cytosol | 2.7.7.41 | 1590_._618_._peg_._2324 | -
rxn08299_c: diacylglycerol kinase (n-C18:0) | ADP + 1,2-dioctadecanoyl-sn-glycerol 3-phosphate => ATP + 1,2-Diacyl-sn-glycerol dioctadecanoyl | cytosol | 2.7.1.107 | - | -
rxn10282_c: stearoyl-UDP-glucosyltransferase (monoglucosyl) | UDP-glucose + 1,2-Diacyl-sn-glycerol dioctadecanoyl => UDP + Monoglucosyl-1,2 distearoylglycerol | cytosol | - | - | -
rxn10273_c: stearoyl-UDP-glucosyltransferase (diglucosyl) | UDP-glucose + Monoglucosyl-1,2 distearoylglycerol => UDP + Diglucosyl-1,2 distearoylglycerol | cytosol | - | - | -
rxn10291_c: stearoyl-lipoteichoic acid synthesis (n=24), linked, unsubstituted | 24 CDPglycerol + Diglucosyl-1,2 distearoylglycerol => 24 CMP + 24 H+ + Stearoyllipoteichoic acid (n=24), linked, unsubstituted | cytosol | 2.7.8.12 | - | -
rxn10300_c: stearoyl-lipoteichoic acid synthesis (n=24), linked, glucose substituted | 24 UDP-glucose + Stearoyllipoteichoic acid (n=24), linked, unsubstituted <=> 24 UDP + Stearoyllipoteichoic acid (n=24), linked, glucose substituted | cytosol | 2.4.1.52 | 1590_._618_._peg_._3325 or 1590_._618_._peg_._3332 or 1590_._618_._peg_._3333 | -
rxn10318_c: stearoyl-lipoteichoic acid synthesis (n=24), unlinked, D-alanine substituted | 24 ATP + 24 D-Alanine + Stearoyllipoteichoic acid (n=24), linked, unsubstituted => 24 PPi + 24 AMP + 48 H+ + Stearoyllipoteichoic acid (n=24), linked, D-alanine substituted | cytosol | - | 1590_._618_._peg_._2290 | -
rxn10309_c: stearoyl-lipoteichoic acid synthesis (n=24), linked, N-acetylglucosamine substituted | 24 UDP-N-acetylglucosamine + Stearoyllipoteichoic acid (n=24), linked, unsubstituted => 24 UDP + Stearoyllipoteichoic acid (n=24), linked, N-acetyl-D-glucosamine | cytosol | 2.7.8.- | - | -
rxn10205_c: isoheptadecanoyl-glycerol-3-phosphate O-acyltransferase | Glycerol-3-phosphate + fa11coa => CoA + 1-isoheptadecanoyl-sn-glycerol 3-phosphate | cytosol | 2.3.1.15 | - | -
rxn10214_c: isoheptadecanoyl-1-acylglycerol-3-phosphate O-acyltransferase | fa11coa + 1-isoheptadecanoyl-sn-glycerol 3-phosphate => CoA + H+ + 1,2-diisoheptadecanoyl-sn-glycerol 3-phosphate | cytosol | 2.3.1.51 | - | -
rxn10220_c: isoheptadecanoyl-phosphatidate cytidylyltransferase | CTP + 1,2-diisoheptadecanoyl-sn-glycerol 3-phosphate <=> PPi + H+ + CDP-1,2-diisoheptadecanoylglycerol | cytosol | 2.7.7.41 | 1590_._618_._peg_._2324 | -
rxn10226_c: isoheptadecanoyl-CDPdiacylglycerol-serine O-phosphatidyltransferase | L-Serine + CDP-1,2-diisoheptadecanoylglycerol => CMP + 2 H+ + Diisoheptadecanoylphosphatidylserine | cytosol | 2.7.8.8 | - | -
rxn10232_c: isoheptadecanoyl-phosphatidylserine decarboxylase | 2 H+ + Diisoheptadecanoylphosphatidylserine => CO2 + Diisoheptadecanoylphosphatidylethanolamine | cytosol | 4.1.1.65 | - | -
rxn10238_c: isoheptadecanoyl-phosphatidic acid phosphatase | H2O + 1,2-diisoheptadecanoyl-sn-glycerol 3-phosphate => Phosphate + H+ + 1,2-Diisoheptadecanoyl-sn-glycerol | cytosol | 3.1.3.4 | - | -
rxn10283_c: isoheptadecanoyl-UDP-glucosyltransferase (monoglucosyl) | UDP-glucose + 1,2-Diisoheptadecanoyl-sn-glycerol => UDP + Monoglucosyl-1,2 diisoheptadecanoylglycerol | cytosol | - | - | -
rxn10274_c: isoheptadecanoyl-UDP-glucosyltransferase (diglucosyl) | UDP-glucose + Monoglucosyl-1,2 diisoheptadecanoylglycerol => UDP + Diglucosyl-1,2 diisoheptadecanoylglycerol | cytosol | - | - | -
rxn10292_c: isoheptadecanoyl-lipoteichoic acid synthesis (n=24), linked, unsubstituted | 24 CDPglycerol + Diglucosyl-1,2 diisoheptadecanoylglycerol => 24 CMP + 24 H+ + Isoheptadecanoyllipoteichoic acid (n=24), linked, unsubstituted | cytosol | 2.7.8.12 | - | -
rxn10301_c: isoheptadecanoyl-lipoteichoic acid synthesis (n=24), linked, glucose substituted | 24 UDP-glucose + Isoheptadecanoyllipoteichoic acid (n=24), linked, unsubstituted <=> 24 UDP + Isoheptadecanoyllipoteichoic acid (n=24), linked, glucose substituted | cytosol | 2.4.1.52 | 1590_._618_._peg_._3325 or 1590_._618_._peg_._3332 or 1590_._618_._peg_._3333 | -
rxn10319_c: isoheptadecanoyl-lipoteichoic acid synthesis (n=24), unlinked, D-alanine substituted | 24 ATP + 24 D-Alanine + Isoheptadecanoyllipoteichoic acid (n=24), linked, unsubstituted => 24 PPi + 24 AMP + 48 H+ + Isoheptadecanoyllipoteichoic acid (n=24), linked, D-alanine substituted | cytosol | - | 1590_._618_._peg_._2290 | -
rxn10310_c: isoheptadecanoyl-lipoteichoic acid synthesis (n=24), linked, N-acetylglucosamine substituted | 24 UDP-N-acetylglucosamine + Isoheptadecanoyllipoteichoic acid (n=24), linked, unsubstituted => 24 UDP + Isoheptadecanoyllipoteichoic acid (n=24), linked, N-acetyl-D-glucosamine | cytosol | 2.7.8.- | - | -
rxn10227_c: anteisoheptadecanoyl-CDPdiacylglycerol-serine O-phosphatidyltransferase | L-Serine + CDP-1,2-dianteisoheptadecanoylglycerol => CMP + 2 H+ + Dianteisoheptadecanoylphosphatidylserine | cytosol | 2.7.8.8 | - | -
rxn10233_c: anteisoheptadecanoyl-phosphatidylserine decarboxylase | 2 H+ + Dianteisoheptadecanoylphosphatidylserine => CO2 + Dianteisoheptadecanoylphosphatidylethanolamine | cytosol | 4.1.1.65 | - | -
rxn10239_c: anteisoheptadecanoyl-phosphatidic acid phosphatase | H2O + 1,2-dianteisoheptadecanoyl-sn-glycerol 3-phosphate => Phosphate + H+ + 1,2-Dianteisoheptadecanoyl-sn-glycerol | cytosol | 3.1.3.4 | - | -
rxn10284_c: anteisoheptadecanoyl-UDP-glucosyltransferase (monoglucosyl) | UDP-glucose + 1,2-Dianteisoheptadecanoyl-sn-glycerol => UDP + Monoglucosyl-1,2 dianteisoheptadecanoylglycerol | cytosol | - | - | -
rxn10275_c: anteisoheptadecanoyl-UDP-glucosyltransferase (diglucosyl) | UDP-glucose + Monoglucosyl-1,2 dianteisoheptadecanoylglycerol => UDP + Diglucosyl-1,2 dianteisoheptadecanoylglycerol | cytosol | - | - | -
rxn10293_c: anteisoheptadecanoyl-lipoteichoic acid synthesis (n=24), linked, unsubstituted | 24 CDPglycerol + Diglucosyl-1,2 dianteisoheptadecanoylglycerol => 24 CMP + 24 H+ + Anteisoheptadecanoyllipoteichoic acid (n=24), linked, unsubstituted | cytosol | 2.7.8.12 | - | -
rxn10302_c: anteisoheptadecanoyl-lipoteichoic acid synthesis (n=24), linked, glucose substituted | 24 UDP-glucose + Anteisoheptadecanoyllipoteichoic acid (n=24), linked, unsubstituted <=> 24 UDP + Anteisoheptadecanoyllipoteichoic acid (n=24), linked, glucose substituted | cytosol | 2.4.1.52 | 1590_._618_._peg_._3325 or 1590_._618_._peg_._3332 or 1590_._618_._peg_._3333 | -
rxn10320_c: anteisoheptadecanoyl-lipoteichoic acid synthesis (n=24), unlinked, D-alanine substituted | 24 ATP + 24 D-Alanine + Anteisoheptadecanoyllipoteichoic acid (n=24), linked, unsubstituted => 24 PPi + 24 AMP + 48 H+ + Anteisoheptadecanoyllipoteichoic acid (n=24), linked, D-alanine substituted | cytosol | - | 1590_._618_._peg_._2290 | -
rxn10311_c: anteisoheptadecanoyl-lipoteichoic acid synthesis (n=24), linked, N-acetylglucosamine substituted | 24 UDP-N-acetylglucosamine + Anteisoheptadecanoyllipoteichoic acid (n=24), linked, unsubstituted => 24 UDP + Anteisoheptadecanoyllipoteichoic acid (n=24), linked, N-acetyl-D-glucosamine | cytosol | 2.7.8.- | - | -
rxn05451_c: 12-methyl-tetra-decanoyl-ACP:[acyl-carrier-protein] transferase | CoA + 2 H+ + 12-methyl-tetra-decanoyl-ACP <=> fa4coa + ACP | cytosol | 2.3.1.0 | 1590_._618_._peg_._174 | -
rxn05455_c: 12-methyl-tridecanoyl-ACP:[acyl-carrier-protein] transferase | CoA + 2 H+ + 12-methyl-tridecanoyl-ACP <=> fa1coa + ACP | cytosol | 2.3.1.0 | 1590_._618_._peg_._174 | -
rxn05454_c: 15-methyl-hexa-decanoyl-ACP:[acyl-carrier-protein] transferase | CoA + 2 H+ + 15-methyl-hexa-decanoyl-ACP <=> fa11coa + ACP | cytosol | 2.3.1.0 | 1590_._618_._peg_._174 | -
rxn05456_c: 14-methyl-pentadecanoyl-ACP:[acyl-carrier-protein] transferase | CoA + 2 H+ + 14-methyl-pentadecanoyl-ACP <=> fa6coa + ACP | cytosol | 2.3.1.0 | 1590_._618_._peg_._174 | -
rxn05383_c: 3-methylbutanoyl-CoA:[acyl-carrier-protein] transferase | Isovaleryl-CoA + ACP <=> CoA + H+ + isovaleryl-ACP | cytosol | 2.3.1.0 | 1590_._618_._peg_._174 | -
rxn05384_c: 3-methylbutanoyl-ACP:malonyl-[acyl-carrier-protein] C-acyltransferase (decarboxylating) | Malonyl-acyl-carrierprotein- + isovaleryl-ACP => CO2 + ACP + 5-methyl-3-oxo-hexanoyl-ACP | cytosol | 2.3.1.0 | (1590_._618_._peg_._172 or 1590_._618_._peg_._898) and 1590_._618_._peg_._176 | -
rxn05385_c: 5-methyl-3-oxo-hexanoyl-ACP:NADP+ oxidoreductase | NADPH + H+ + 5-methyl-3-oxo-hexanoyl-ACP => NADP + 5-methyl-3-hydroxy-hexanoyl-ACP | cytosol | 1.1.1.0 | - | -
rxn05386_c: 5-methyl-3-hydroxy-hexanoyl-ACP hydro-lyase | 5-methyl-3-hydroxy-hexanoyl-ACP => H2O + 5-methyl-trans-hex-2-enoyl-ACP | cytosol | 4.2.1.0 | - | -
rxn05439_c: 5-methyl-trans-hex-2-enoyl-ACP:NAD+ oxidoreductase (A-specific) | NADH + H+ + 5-methyl-trans-hex-2-enoyl-ACP => NAD + 5-methyl-hexanoyl-ACP | cytosol | 1.3.1.0 | 1590_._618_._peg_._182 | -
rxn05388_c: 5-methyl-hexanoyl-ACP:malonyl-[acyl-carrier-protein] C-acyltransferase (decarboxylating) | Malonyl-acyl-carrierprotein- + 5-methyl-hexanoyl-ACP => CO2 + ACP + 7-methyl-3-oxo-octanoyl-ACP | cytosol | 2.3.1.0 | (1590_._618_._peg_._172 or 1590_._618_._peg_._898) and 1590_._618_._peg_._176 | -
rxn05389_c: 7-methyl-3-oxo-octanoyl-ACP:NADP+ oxidoreductase | NADPH + H+ + 7-methyl-3-oxo-octanoyl-ACP => NADP + 7-methyl-3-hydroxy-octanoyl-ACP | cytosol | 1.1.1.0 | - | -
rxn05390_c: 7-methyl-3-hydroxy-octanoyl-ACP hydro-lyase | 7-methyl-3-hydroxy-octanoyl-ACP => H2O + 7-methyl-trans-oct-2-enoyl-ACP | cytosol | 4.2.1.0 | - | -
rxn05440_c: 7-methyl-trans-oct-2-enoyl-ACP:NAD+ oxidoreductase (A-specific) | NADH + H+ + 7-methyl-trans-oct-2-enoyl-ACP => NAD + 7-methyl-octanoyl-ACP | cytosol | 1.3.1.0 | 1590_._618_._peg_._182 | -
rxn05392_c: 7-methyl-octanoyl-ACP:malonyl-[acyl-carrier-protein] C-acyltransferase (decarboxylating) | Malonyl-acyl-carrierprotein- + 7-methyl-octanoyl-ACP => CO2 + ACP + 9-methyl-3-oxo-decanoyl-ACP | cytosol | 2.3.1.0 | (1590_._618_._peg_._172 or 1590_._618_._peg_._898) and 1590_._618_._peg_._176 | -
rxn05393_c: 9-methyl-3-oxo-decanoyl-ACP:NADP+ oxidoreductase | NADPH + H+ + 9-methyl-3-oxo-decanoyl-ACP => NADP + 9-methyl-3-hydroxy-decanoyl-ACP | cytosol | 1.1.1.0 | - | -
rxn05394_c: 9-methyl-3-hydroxy-decanoyl-ACP hydro-lyase | 9-methyl-3-hydroxy-decanoyl-ACP => H2O + 9-methyl-trans-dec-2-enoyl-ACP | cytosol | 4.2.1.0 | - | -
rxn05441_c: 9-methyl-trans-dec-2-enoyl-ACP:NAD+ oxidoreductase (A-specific) | NADH + H+ + 9-methyl-trans-dec-2-enoyl-ACP => NAD + 9-methyl-decanoyl-ACP | cytosol | 1.3.1.0 | 1590_._618_._peg_._182 | -
rxn05396_c: 9-methyl-decanoyl-ACP:malonyl-[acyl-carrier-protein] C-acyltransferase (decarboxylating) | Malonyl-acyl-carrierprotein- + 9-methyl-decanoyl-ACP => CO2 + ACP + 11-methyl-3-oxo-dodecanoyl-ACP | cytosol | 2.3.1.0 | (1590_._618_._peg_._172 or 1590_._618_._peg_._898) and 1590_._618_._peg_._176 | -
rxn05397_c: 11-methyl-3-oxo-dodecanoyl-ACP:NADP+ oxidoreductase | NADPH + H+ + 11-methyl-3-oxo-dodecanoyl-ACP => NADP + 11-methyl-3-hydroxy-dodecanoyl-ACP | cytosol | 1.1.1.0 | - | -
rxn05398_c: 11-methyl-3-hydroxy-dodecanoyl-ACP hydro-lyase | 11-methyl-3-hydroxy-dodecanoyl-ACP => H2O + 11-methyl-trans-dodec-2-enoyl-ACP | cytosol | 4.2.1.0 | - | -
rxn05442_c: 11-methyl-trans-dodec-2-enoyl-ACP:NAD+ oxidoreductase (A-specific) | NADH + H+ + 11-methyl-trans-dodec-2-enoyl-ACP => NAD + 11-methyl-dodecanoyl-ACP | cytosol | 1.3.1.0 | 1590_._618_._peg_._182 | -
rxn05400_c: 11-methyl-dodecanoyl-ACP:malonyl-[acyl-carrier-protein] C-acyltransferase (decarboxylating) | Malonyl-acyl-carrierprotein- + 11-methyl-dodecanoyl-ACP => CO2 + ACP + 13-methyl-3-oxo-tetra-decanoyl-ACP | cytosol | 2.3.1.0 | (1590_._618_._peg_._172 or 1590_._618_._peg_._898) and 1590_._618_._peg_._176 | -
rxn05401_c: 13-methyl-3-oxo-tetra-decanoyl-ACP:NADP+ oxidoreductase | NADPH + H+ + 13-methyl-3-oxo-tetra-decanoyl-ACP => NADP + 13-methyl-3-hydroxy-tetra-decanoyl-ACP | cytosol | 1.1.1.0 | - | -
rxn05402_c: 13-methyl-3-hydroxy-tetra-decanoyl-ACP hydro-lyase | 13-methyl-3-hydroxy-tetra-decanoyl-ACP => H2O + 13-methyl-trans-tetra-dec-2-enoyl-ACP | cytosol | 4.2.1.0 | - | -
rxn05443_c: 13-methyl-trans-tetra-dec-2-enoyl-ACP:NAD+ oxidoreductase (A-specific) | NADH + H+ + 13-methyl-trans-tetra-dec-2-enoyl-ACP => NAD + 13-methyl-tetra-decanoyl-ACP | cytosol | 1.3.1.0 | 1590_._618_._peg_._182 | -
rxn05404_c: 13-methyl-tetra-decanoyl-ACP:malonyl-[acyl-carrier-protein] C-acyltransferase (decarboxylating) | Malonyl-acyl-carrierprotein- + 13-methyl-tetra-decanoyl-ACP => CO2 + ACP + 15-methyl-3-oxo-hexa-decanoyl-ACP | cytosol | 2.3.1.0 | (1590_._618_._peg_._172 or 1590_._618_._peg_._898) and 1590_._618_._peg_._176 | -
rxn05405_c: 15-methyl-3-oxo-hexa-decanoyl-ACP:NADP+ oxidoreductase | NADPH + H+ + 15-methyl-3-oxo-hexa-decanoyl-ACP => NADP + 15-methyl-3-hydroxy-hexa-decanoyl-ACP | cytosol | 1.1.1.0 | - | -
rxn05406_c: 15-methyl-3-hydroxy-hexa-decanoyl-ACP hydro-lyase | 15-methyl-3-hydroxy-hexa-decanoyl-ACP => H2O + 15-methyl-trans-hexa-dec-2-enoyl-ACP | cytosol | 4.2.1.0 | - | -
rxn05444_c: 15-methyl-trans-hexa-dec-2-enoyl-ACP:NAD+ oxidoreductase (A-specific) | NADH + H+ + 15-methyl-trans-hexa-dec-2-enoyl-ACP => NAD + 15-methyl-hexa-decanoyl-ACP | cytosol | 1.3.1.0 | 1590_._618_._peg_._182 | -
rxn05360_c: 4-methyl-3-oxo-hexanoyl-ACP:NADP+ oxidoreductase | NADPH + H+ + 4-methyl-3-oxo-hexanoyl-ACP => NADP + 4-methyl-3-hydroxy-hexanoyl-ACP | cytosol | 1.1.1.0 | - | -
rxn05361_c: 4-methyl-3-hydroxy-hexanoyl-ACP hydro-lyase | 4-methyl-3-hydroxy-hexanoyl-ACP => H2O + 4-methyl-trans-hex-2-enoyl-ACP | cytosol | 4.2.1.0 | - | -
rxn05433_c: 4-methyl-trans-hex-2-enoyl-ACP:NAD+ oxidoreductase (A-specific) | NADH + H+ + 4-methyl-trans-hex-2-enoyl-ACP => NAD + 4-methyl-hexanoyl-ACP | cytosol | 1.3.1.0 | 1590_._618_._peg_._182 | -
rxn05363_c: 4-methyl-hexanoyl-ACP:malonyl-[acyl-carrier-protein] C-acyltransferase (decarboxylating) | Malonyl-acyl-carrierprotein- + 4-methyl-hexanoyl-ACP => CO2 + ACP + 6-methyl-3-oxo-octanoyl-ACP | cytosol | 2.3.1.0 | (1590_._618_._peg_._172 or 1590_._618_._peg_._898) and 1590_._618_._peg_._176 | -
rxn05364_c: 6-methyl-3-oxo-octanoyl-ACP:NADP+ oxidoreductase | NADPH + H+ + 6-methyl-3-oxo-octanoyl-ACP => NADP + 6-methyl-3-hydroxy-octanoyl-ACP | cytosol | 1.1.1.0 | - | -
rxn05365_c: 6-methyl-3-hydroxy-octanoyl-ACP hydro-lyase | 6-methyl-3-hydroxy-octanoyl-ACP => H2O + 6-methyl-trans-oct-2-enoyl-ACP | cytosol | 4.2.1.0 | - | -
rxn05434_c: 6-methyl-trans-oct-2-enoyl-ACP:NAD+ oxidoreductase (A-specific) | NADH + H+ + 6-methyl-trans-oct-2-enoyl-ACP => NAD + 6-methyl-octanoyl-ACP | cytosol | 1.3.1.0 | 1590_._618_._peg_._182 | -
rxn05367_c: 6-methyl-octanoyl-ACP:malonyl-[acyl-carrier-protein] C-acyltransferase (decarboxylating) | Malonyl-acyl-carrierprotein- + 6-methyl-octanoyl-ACP => CO2 + ACP + 8-methyl-3-oxo-decanoyl-ACP | cytosol | 2.3.1.0 | (1590_._618_._peg_._172 or 1590_._618_._peg_._898) and 1590_._618_._peg_._176 | -
rxn05368_c: 8-methyl-3-oxo-decanoyl-ACP:NADP+ oxidoreductase | NADPH + H+ + 8-methyl-3-oxo-decanoyl-ACP => NADP + 8-methyl-3-hydroxy-decanoyl-ACP | cytosol | 1.1.1.0 | - | -
rxn05369_c: 8-methyl-3-hydroxy-decanoyl-ACP hydro-lyase | 8-methyl-3-hydroxy-decanoyl-ACP => H2O + 8-methyl-trans-dec-2-enoyl-ACP | cytosol | 4.2.1.0 | - | -
rxn05435_c: 8-methyl-trans-dec-2-enoyl-ACP:NAD+ oxidoreductase (A-specific) | NADH + H+ + 8-methyl-trans-dec-2-enoyl-ACP => NAD + 8-methyl-decanoyl-ACP | cytosol | 1.3.1.0 | 1590_._618_._peg_._182 | -
rxn05371_c: 8-methyl-decanoyl-ACP:malonyl-[acyl-carrier-protein] C-acyltransferase (decarboxylating) | Malonyl-acyl-carrierprotein- + 8-methyl-decanoyl-ACP => CO2 + ACP + 10-methyl-3-oxo-dodecanoyl-ACP | cytosol | 2.3.1.0 | (1590_._618_._peg_._172 or 1590_._618_._peg_._898) and 1590_._618_._peg_._176 | -
rxn05372_c: 10-methyl-3-oxo-dodecanoyl-ACP:NADP+ oxidoreductase | NADPH + H+ + 10-methyl-3-oxo-dodecanoyl-ACP => NADP + 10-methyl-3-hydroxy-dodecanoyl-ACP | cytosol | 1.1.1.0 | - | -
rxn05373_c: 10-methyl-3-hydroxy-dodecanoyl-ACP hydro-lyase | 10-methyl-3-hydroxy-dodecanoyl-ACP => H2O + 10-methyl-trans-dodec-2-enoyl-ACP | cytosol | 4.2.1.0 | - | -
rxn05436_c: 10-methyl-trans-dodec-2-enoyl-ACP:NAD+ oxidoreductase (A-specific) | NADH + H+ + 10-methyl-trans-dodec-2-enoyl-ACP => NAD + 10-methyl-dodecanoyl-ACP | cytosol | 1.3.1.0 | 1590_._618_._peg_._182 | -
rxn05375_c: 10-methyl-dodecanoyl-ACP:malonyl-[acyl-carrier-protein] C-acyltransferase (decarboxylating) | Malonyl-acyl-carrierprotein- + 10-methyl-dodecanoyl-ACP => CO2 + ACP + 12-methyl-3-oxo-tetra-decanoyl-ACP | cytosol | 2.3.1.0 | (1590_._618_._peg_._172 or 1590_._618_._peg_._898) and 1590_._618_._peg_._176 | -
rxn05376_c: 12-methyl-3-oxo-tetra-decanoyl-ACP:NADP+ oxidoreductase | NADPH + H+ + 12-methyl-3-oxo-tetra-decanoyl-ACP => NADP + 12-methyl-3-hydroxy-tetra-decanoyl-ACP | cytosol | 1.1.1.0 | - | -
rxn05377_c: 12-methyl-3-hydroxy-tetra-decanoyl-ACP hydro-lyase | 12-methyl-3-hydroxy-tetra-decanoyl-ACP => H2O + 12-methyl-trans-tetra-dec-2-enoyl-ACP | cytosol | 4.2.1.0 | - | -
rxn05437_c: 12-methyl-trans-tetra-dec-2-enoyl-ACP:NAD+ oxidoreductase (A-specific) | NADH + H+ + 12-methyl-trans-tetra-dec-2-enoyl-ACP => NAD + 12-methyl-tetra-decanoyl-ACP | cytosol | 1.3.1.0 | 1590_._618_._peg_._182 | -
rxn05379_c: 12-methyl-tetra-decanoyl-ACP:malonyl-[acyl-carrier-protein] C-acyltransferase (decarboxylating) | Malonyl-acyl-carrierprotein- + 12-methyl-tetra-decanoyl-ACP => CO2 + ACP + 14-methyl-3-oxo-hexa-decanoyl-ACP | cytosol | 2.3.1.0 | (1590_._618_._peg_._172 or 1590_._618_._peg_._898) and 1590_._618_._peg_._176 | -